A KEGG organism pathway
Organism: Mangifera indica (mango) (Eukaryotes > Plants > Eudicots > Sumac family) (part 13 of 14)
Genes are placed on KEGG's reference pathway by orthology. The organism may not use every step.

Further reactions
  Phenyllactate <=> Phenylpyruvate. Phenyllactate + NADP+ <=> Phenylpyruvate + NADPH + H+ (R01371, EC 1.1.1.237). Catalysed by hydroxyphenylpyruvate reductase: 123219074.
  Acyl-[acyl-carrier protein] <=> trans-2,3-Dehydroacyl-[acyl-carrier protein]. Acyl-[acyl-carrier protein] + NADP+ <=> trans-2,3-Dehydroacyl-[acyl-carrier protein] + NADPH + H+ (R01404, EC 1.3.1.10, 1.3.1.-). Catalysed by enoyl-[acyl-carrier protein] reductase I: 123205653, 123209812, 123224846, 123227926, 123229338; mitochondrial enoyl-[acyl-carrier protein] reductase / trans-2-enoyl-CoA reductase: 123225720.
  1,4-beta-D-Xylan <=> D-Xylose. D-Xylose + 1,4-beta-D-Xylan <=> 1,4-beta-D-Xylan + H2O (R01433, EC 3.2.1.37). Catalysed by xylan 1,4-beta-xylosidase: 123192114, 123192419, 123212994, 123227578.
  D-Xylose <=> D-Xylulose (R01432, EC 5.3.1.5). Catalysed by xylose isomerase: 123195155, 123200570.
  alpha-D-Xylose 1-phosphate <=> UDP-D-xylose. UTP + alpha-D-Xylose 1-phosphate <=> Diphosphate + UDP-D-xylose (R01471, EC 2.7.7.64). Catalysed by UDP-sugar pyrophosphorylase: 123203258, 123206225.
  Deoxycytidine <=> dCMP. dCMP + H2O <=> Deoxycytidine + Orthophosphate (R01664, EC 3.1.3.5, 3.1.3.89). Catalysed by 5'/3'-nucleotidase: 123194439, 123212080, 123219817, 123219957; 5'-deoxynucleotidase: 123194280, 123200055, 123215622.
  Butanoic acid <=> Butanoyl-CoA. ATP + Butanoic acid + CoA <=> AMP + Diphosphate + Butanoyl-CoA (R01176, EC 6.2.1.2). Catalysed by acetate/butyrate---CoA ligase: 123221618.
  Pyridoxal <=> Pyridoxine. Pyridoxine + NADP+ <=> Pyridoxal + NADPH + H+ (R01708, EC 1.1.1.65). Catalysed by pyridoxine 4-dehydrogenase: 123193042.
  Pyridoxal <=> Pyridoxamine. Pyridoxamine + H2O + Oxygen <=> Pyridoxal + Ammonia + Hydrogen peroxide (R01710, EC 1.4.3.5). Catalysed by pyridoxamine 5'-phosphate oxidase: 123216792, 123217104.
  Pyridoxal <=> Pyridoxine. Pyridoxine + Oxygen <=> Pyridoxal + Hydrogen peroxide (R01711, EC 1.4.3.5). Catalysed by pyridoxamine 5'-phosphate oxidase: 123216792, 123217104.
  (R)-S-Lactoylglutathione <=> (R)-Lactate. (R)-S-Lactoylglutathione + H2O <=> Glutathione + (R)-Lactate (R01736, EC 3.1.2.6). Catalysed by hydroxyacylglutathione hydrolase: 123195627, 123221138, 123226841.
  ADP-ribose <=> alpha-D-Ribose 1-phosphate. ADP-ribose + H2O <=> alpha-D-Ribose 1-phosphate + AMP (R01885, EC 3.6.1.21). Catalysed by ADP-sugar diphosphatase: 123212545.
  D-Glucosamine <=> D-Glucosamine 6-phosphate. ATP + D-Glucosamine <=> ADP + D-Glucosamine 6-phosphate (R01961, EC 2.7.1.1). Catalysed by hexokinase: 123194585, 123199606, 123200119, 123205861, 123206194, 123206363, 123209619, 123211002, 123219183, 123224827, 123230159.
  O-Acetyl-L-homoserine <=> L-Homocysteine. O-Acetyl-L-homoserine + Thiosulfate + Thioredoxin + H+ <=> L-Homocysteine + Sulfite + Thioredoxin disulfide + Acetate (R02026). Catalysed by cystathionine gamma-synthase: 123197605.
  Imidazole-4-acetaldehyde <=> Imidazole-4-acetate. Imidazole-4-acetaldehyde + NAD+ + H2O <=> Imidazole-4-acetate + NADH + H+ (R04065, EC 1.2.1.3). Catalysed by aldehyde dehydrogenase (NAD+): 123202741, 123206924, 123207162, 123207335, 123212096, 123212739, 123217511, 123224790, 123225366, 123227700, 123229225; aldehyde dehydrogenase family 7 member A1: 123211867, 123218758.
  5alpha-Pregnane-3,20-dione <=> Progesterone. 5alpha-Pregnane-3,20-dione + NADP+ <=> Progesterone + NADPH + H+ (R02208, EC 1.3.1.22). Catalysed by 3-oxo-5-alpha-steroid 4-dehydrogenase 3 / polyprenol reductase: 123228039.
  Arachidonate <=> Phosphatidylcholine. Phosphatidylcholine + H2O <=> 1-Acyl-sn-glycero-3-phosphocholine + Arachidonate (R01317, EC 3.1.1.4). Catalysed by secretory phospholipase A2: 123229203; TAG lipase / steryl ester hydrolase / phospholipase A2 / LPA acyltransferase: 123197810.
  Nicotinamide-beta-riboside <=> Nicotinamide D-ribonucleotide. Nicotinamide D-ribonucleotide + H2O <=> Nicotinamide-beta-riboside + Orthophosphate (R02323, EC 3.1.3.5, 3.1.3.-). Catalysed by 5'/3'-nucleotidase: 123194439, 123212080, 123219817, 123219957; pyrimidine and pyridine-specific 5'-nucleotidase: 123216766, 123222633.
  Nicotinamide D-ribonucleotide <=> NAD+. NAD+ + H2O <=> AMP + Nicotinamide D-ribonucleotide (R00103, EC 3.6.1.22, 3.6.1.9). Catalysed by ectonucleotide pyrophosphatase/phosphodiesterase family member 1/3: 123200835, 123206892; NAD+ diphosphatase: 123194556, 123200537.
  Nicotinamide D-ribonucleotide <=> NAD+. ATP + Nicotinamide D-ribonucleotide <=> Diphosphate + NAD+ (R00137, EC 2.7.7.1, 2.7.7.18). Catalysed by nicotinamide mononucleotide adenylyltransferase: 123212664.
  Deoxycytidine <=> Deoxyuridine. Deoxycytidine + H2O <=> Deoxyuridine + Ammonia (R02485, EC 3.5.4.5). Catalysed by cytidine deaminase: 123200506, 123206876.
  Deoxyuridine <=> dUMP. ATP + Deoxyuridine <=> ADP + dUMP (R02099, EC 2.7.1.21). Catalysed by thymidine kinase: 123193489, 123207635, 123223148.
  Deoxyuridine <=> dUMP. dUMP + H2O <=> Deoxyuridine + Orthophosphate (R02102, EC 3.1.3.5, 3.1.3.89). Catalysed by 5'/3'-nucleotidase: 123194439, 123212080, 123219817, 123219957; 5'-deoxynucleotidase: 123194280, 123200055, 123215622.
  Cinnamaldehyde <=> Cinnamoyl-CoA. Cinnamaldehyde + CoA + NADP+ <=> Cinnamoyl-CoA + NADPH + H+ (R02506, EC 1.2.1.44). Catalysed by cinnamoyl-CoA reductase: 123206446, 123206471, 123209988, 123210607, 123210934, 123218467, 123218562.
  Cinnamoyl-CoA <=> trans-Cinnamate. ATP + trans-Cinnamate + CoA <=> AMP + Diphosphate + Cinnamoyl-CoA (R02255, EC 6.2.1.12). Catalysed by 4-coumarate--CoA ligase: 123194030, 123195564, 123195575, 123204716, 123205016, 123208859, 123209447, 123211264, 123212018, 123212452, 123213555, 123219449, 123222555.
  (R)-S-Lactoylglutathione <=> Methylglyoxal. (R)-S-Lactoylglutathione <=> Glutathione + Methylglyoxal (R02530, EC 4.4.1.5). Catalysed by lactoylglutathione lyase: 123193217, 123194641, 123194817, 123199986, 123209449, 123219526.
  Prostaglandin F2alpha <=> Prostaglandin E2. Prostaglandin F2alpha + NADP+ <=> Prostaglandin E2 + NADPH + H+ (R02581, EC 1.1.1.184, 1.1.1.189). Catalysed by carbonyl reductase 1: 123216649, 123221223, 123223115.
  Prostaglandin E2 <=> Prostaglandin H2. Prostaglandin H2 <=> Prostaglandin E2 (R02265, EC 5.3.99.3). Catalysed by microsomal prostaglandin-E synthase 2: 123195572, 123203949, 123230114.
  N-Trimethyl-2-aminoethylphosphonate <=> CMP-N-trimethyl-2-aminoethylphosphonate. CTP + N-Trimethyl-2-aminoethylphosphonate <=> Diphosphate + CMP-N-trimethyl-2-aminoethylphosphonate (R02590, EC 2.7.7.15). Catalysed by choline-phosphate cytidylyltransferase: 123195379, 123226835, 123228136.
  beta-D-Fructose 2,6-bisphosphate <=> beta-D-Fructose 6-phosphate. beta-D-Fructose 2,6-bisphosphate + H2O <=> beta-D-Fructose 6-phosphate + Orthophosphate (R02731, EC 3.1.3.46). Catalysed by 6-phosphofructo-2-kinase / fructose-2,6-biphosphatase 3: 123205196, 123226582.
  beta-D-Fructose 6-phosphate <=> alpha-D-Glucose 6-phosphate. alpha-D-Glucose 6-phosphate <=> beta-D-Fructose 6-phosphate (R02740, EC 5.3.1.9). Catalysed by glucose-6-phosphate isomerase: 123203544, 123229456.
  2-Deoxy-D-ribose 5-phosphate <=> Deoxyribose. 2-Deoxy-D-ribose 5-phosphate + ADP <=> Deoxyribose + ATP (R02750, EC 2.7.1.15). Catalysed by ribokinase: 123228665.
  3-Oxoacyl-[acyl-carrier protein] <=> (3R)-3-Hydroxyacyl-[acyl-carrier protein]. (3R)-3-Hydroxyacyl-[acyl-carrier protein] + NADP+ <=> 3-Oxoacyl-[acyl-carrier protein] + NADPH + H+ (R02767, EC 1.1.1.100). Catalysed by 3-oxoacyl-[acyl-carrier protein] reductase: 123198508, 123209557, 123214923, 123217253.
  (3R)-3-Hydroxyacyl-[acyl-carrier protein] <=> trans-2,3-Dehydroacyl-[acyl-carrier protein]. (3R)-3-Hydroxyacyl-[acyl-carrier protein] <=> trans-2,3-Dehydroacyl-[acyl-carrier protein] + H2O (R10208, EC 4.2.1.59). Catalysed by 3-hydroxyacyl-[acyl-carrier-protein] dehydratase: 123214086, 123228436.
  UDPMurNAc(oyl-L-Ala-D-gamma-Glu-L-Lys-D-Ala-D-Ala) <=> MurAc(oyl-L-Ala-D-gamma-Glu-L-Lys-D-Ala-D-Ala)-diphospho-undecaprenol. UDPMurNAc(oyl-L-Ala-D-gamma-Glu-L-Lys-D-Ala-D-Ala) + di-trans,poly-cis-Undecaprenyl phosphate <=> UMP + MurAc(oyl-L-Ala-D-gamma-Glu-L-Lys-D-Ala-D-Ala)-diphospho-undecaprenol (R05629, EC 2.7.8.13). Catalysed by phospho-N-acetylmuramoyl-pentapeptide-transferase: 123219127.
  MurAc(oyl-L-Ala-D-gamma-Glu-L-Lys-D-Ala-D-Ala)-diphospho-undecaprenol <=> Undecaprenyl-diphospho-N-acetylmuramoyl-(N-acetylglucosamine)-L-alanyl-gamma-D-glutamyl-L-lysyl-D-alanyl-D-alanine. MurAc(oyl-L-Ala-D-gamma-Glu-L-Lys-D-Ala-D-Ala)-diphospho-undecaprenol + UDP-N-acetyl-alpha-D-glucosamine <=> Undecaprenyl-diphospho-N-acetylmuramoyl-(N-acetylglucosamine)-L-alanyl-gamma-D-glutamyl-L-lysyl-D-alanyl-D-alanine + UDP (R05662, EC 2.4.1.227). Catalysed by UDP-N-acetylglucosamine--N-acetylmuramyl-(pentapeptide) pyrophosphoryl-undecaprenol N-acetylglucosamine transferase: 123197045.
  XTP <=> Xanthosine 5'-phosphate. XTP + H2O <=> Xanthosine 5'-phosphate + Diphosphate (R02720, EC 3.6.1.66). Catalysed by XTP/dITP diphosphohydrolase: 123219970.
  Tropine <=> Tropinone. Tropine + NADP+ <=> Tropinone + NADPH + H+ (R02832, EC 1.1.1.206). Catalysed by tropinone reductase I: 123193002, 123193003, 123202064, 123202075, 123202076, 123208341, 123208343, 123208344, 123214503, 123214515, 123214524, 123214536, 123225515.
  Pantetheine <=> Pantetheine 4'-phosphate. ATP + Pantetheine <=> ADP + Pantetheine 4'-phosphate (R02971, EC 2.7.1.33). Catalysed by type II pantothenate kinase: 123216316.
  Leukotriene B4 <=> Leukotriene A4. Leukotriene A4 + H2O <=> Leukotriene B4 (R03057, EC 3.3.2.6). Catalysed by leukotriene-A4 hydrolase: 123193435.
  3-Mercaptolactate <=> Mercaptopyruvate. 3-Mercaptolactate + NAD+ <=> Mercaptopyruvate + NADH + H+ (R03104, EC 1.1.1.27). Catalysed by L-lactate dehydrogenase: 123210944, 123211691.
  Kaempferol <=> Dihydrokaempferol. Dihydrokaempferol + 2-Oxoglutarate + Oxygen <=> Kaempferol + Succinate + CO2 + H2O (R03126, EC 1.14.20.6). Catalysed by flavonol synthase: 123199612, 123199749, 123199750, 123202765, 123202986, 123206089, 123206097, 123218347.
  O-Acetyl-L-homoserine <=> L-Cystathionine. O-Acetyl-L-homoserine + L-Cysteine <=> L-Cystathionine + Acetate (R03217, EC 2.5.1.48). Catalysed by cystathionine gamma-synthase: 123197605.
  4-Trimethylammoniobutanal <=> 4-Trimethylammoniobutanoate. 4-Trimethylammoniobutanal + NAD+ + H2O <=> 4-Trimethylammoniobutanoate + NADH + H+ (R03283, EC 1.2.1.3). Catalysed by aldehyde dehydrogenase (NAD+): 123202741, 123206924, 123207162, 123207335, 123212096, 123212739, 123217511, 123224790, 123225366, 123227700, 123229225; aldehyde dehydrogenase family 7 member A1: 123211867, 123218758.
  (R)-3-(4-Hydroxyphenyl)lactate <=> 3-(4-Hydroxyphenyl)pyruvate. (R)-3-(4-Hydroxyphenyl)lactate + NAD+ <=> 3-(4-Hydroxyphenyl)pyruvate + NADH + H+ (R03337, EC 1.1.1.237). Catalysed by hydroxyphenylpyruvate reductase: 123219074.
  (R)-3-(4-Hydroxyphenyl)lactate <=> 3-(4-Hydroxyphenyl)pyruvate. (R)-3-(4-Hydroxyphenyl)lactate + NADP+ <=> 3-(4-Hydroxyphenyl)pyruvate + NADPH + H+ (R03339, EC 1.1.1.237). Catalysed by hydroxyphenylpyruvate reductase: 123219074.
  (R)-3-(3,4-Dihydroxyphenyl)lactate <=> 3-(3,4-Dihydroxyphenyl)pyruvate. (R)-3-(3,4-Dihydroxyphenyl)lactate + NAD+ <=> 3-(3,4-Dihydroxyphenyl)pyruvate + NADH + H+ (R03373, EC 1.1.1.237). Catalysed by hydroxyphenylpyruvate reductase: 123219074.
  1D-myo-Inositol 3,4,5,6-tetrakisphosphate <=> 1D-myo-Inositol 1,3,4,5,6-pentakisphosphate. ATP + 1D-myo-Inositol 3,4,5,6-tetrakisphosphate <=> ADP + 1D-myo-Inositol 1,3,4,5,6-pentakisphosphate (R03479, EC 2.7.1.134). Catalysed by inositol-1,3,4-trisphosphate 5/6-kinase / inositol-tetrakisphosphate 1-kinase: 123195519, 123203013, 123204658, 123223424, 123227635, 123230085.
  2-Hydroxyglutarate <=> 2-Oxoglutarate. 2-Hydroxyglutarate + FAD <=> 2-Oxoglutarate + FADH2 (R03534, EC 1.1.99.2). Catalysed by 2-hydroxyglutarate dehydrogenase: 123197735.
  3'-AMP <=> Adenosine. 3'-AMP + H2O <=> Adenosine + Orthophosphate (R01562, EC 3.1.3.6). Catalysed by 5'/3'-nucleotidase: 123194439, 123212080, 123219817, 123219957.
  3'-UMP <=> Uridine. 3'-UMP + H2O <=> Uridine + Orthophosphate (R01877, EC 3.1.3.6). Catalysed by 5'/3'-nucleotidase: 123194439, 123212080, 123219817, 123219957.
  Cyanate <=> Carbamate. Cyanate + H+ + HCO3- <=> CO2 + Carbamate (R03546, EC 4.2.1.104). Catalysed by cyanate lyase: 123221111.
  Carbamate <=> Carbamoyl phosphate. ATP + Carbamate <=> ADP + Carbamoyl phosphate (R01395, EC 6.3.5.5). Catalysed by carbamoyl-phosphate synthase large subunit: 123208286; carbamoyl-phosphate synthase small subunit: 123199783.
  L-Selenocysteine <=> L-Alanine + Hydrogen selenide. L-Selenocysteine + Reduced acceptor <=> Hydrogen selenide + L-Alanine + Acceptor (R03599, EC 4.4.1.16). Catalysed by cysteine desulfurase / selenocysteine lyase: 123209594.
  (9Z,11E)-(13S)-13-Hydroperoxyoctadeca-9,11-dienoic acid <=> Linoleate. Linoleate + Oxygen <=> (9Z,11E)-(13S)-13-Hydroperoxyoctadeca-9,11-dienoic acid (R03626, EC 1.13.11.12). Catalysed by lipoxygenase: 123195906, 123199278, 123205647, 123212173, 123213756, 123219356, 123224787.
  Linoleate <=> Phosphatidylcholine. Phosphatidylcholine + H2O <=> 1-Acyl-sn-glycero-3-phosphocholine + Linoleate (R07064, EC 3.1.1.4). Catalysed by secretory phospholipase A2: 123229203; TAG lipase / steryl ester hydrolase / phospholipase A2 / LPA acyltransferase: 123197810.
  Glutaminyl-tRNA <=> L-Glutamine. ATP + L-Glutamine + tRNA(Gln) <=> AMP + Diphosphate + Glutaminyl-tRNA (R03652, EC 6.1.1.18). Catalysed by glutaminyl-tRNA synthetase: 123214103, 123217214.
  Aminoacetone <=> Methylglyoxal. Aminoacetone + H2O + Oxygen <=> Methylglyoxal + Ammonia + Hydrogen peroxide (R02529, EC 1.4.3.21). Catalysed by primary-amine oxidase: 123210564, 123211544, 123211846, 123213509, 123216297.
  Phylloquinone <=> Phylloquinol. Phylloquinone + NADH + H+ <=> Phylloquinol + NAD+ (R03816, EC 1.6.5.2). Catalysed by NAD(P)H dehydrogenase (quinone): 123192524, 123198846, 123201337, 123208417, 123209206, 123212753, 123219396.
  Tryparedoxin <=> Tryparedoxin disulfide. 2'-Deoxyribonucleoside diphosphate + Tryparedoxin disulfide + H2O <=> Ribonucleoside diphosphate + Tryparedoxin (R08363, EC 1.17.4.1). Catalysed by ribonucleoside-diphosphate reductase subunit M1: 123198525, 123211731; ribonucleoside-diphosphate reductase subunit M2: 123192521, 123210301, 123227986.
  Protein lysine <=> Protein N6-methyl-L-lysine. Protein lysine + S-Adenosyl-L-methionine <=> Protein N6-methyl-L-lysine + S-Adenosyl-L-homocysteine (R03875, EC 2.1.1.354, 2.1.1.355, 2.1.1.356, 2.1.1.357, 2.1.1.368, 2.1.1.369, 2.1.1.60). Catalysed by [histone H3]-lysine9 N-trimethyltransferase EHMT: 123196253, 123211198, 123211900, 123220962, 123222725; [histone H3]-lysine4/36 N-trimethyltransferase SMYD: 123229156; [histone H3]-lysine27 N-trimethyltransferase EZH2: 123223850; [histone H3]-lysine36 N-dimethyltransferase SETMAR: 123208774; calmodulin-lysine N-methyltransferase: 123199055; [histone H3]-lysine4 N-trimethyltransferase ATXR3: 123196936, 123222621; [histone H3]-lysine9 N-dimethyltransferase: 123192327, 123193142, 123225962; [histone H3]-lysine27 N-methyltransferase: 123202344, 123212838.
  Protein N6-methyl-L-lysine <=> Protein N6,N6-dimethyl-L-lysine. S-Adenosyl-L-methionine + Protein N6-methyl-L-lysine <=> S-Adenosyl-L-homocysteine + Protein N6,N6-dimethyl-L-lysine (R04866, EC 2.1.1.354, 2.1.1.355, 2.1.1.356, 2.1.1.357, 2.1.1.368, 2.1.1.60). Catalysed by [histone H3]-lysine9 N-trimethyltransferase EHMT: 123196253, 123211198, 123211900, 123220962, 123222725; [histone H3]-lysine4/36 N-trimethyltransferase SMYD: 123229156; [histone H3]-lysine27 N-trimethyltransferase EZH2: 123223850; [histone H3]-lysine36 N-dimethyltransferase SETMAR: 123208774; calmodulin-lysine N-methyltransferase: 123199055; [histone H3]-lysine4 N-trimethyltransferase ATXR3: 123196936, 123222621; [histone H3]-lysine9 N-dimethyltransferase: 123192327, 123193142, 123225962.
  Protein N6,N6-dimethyl-L-lysine <=> Protein N6,N6,N6-trimethyl-L-lysine. S-Adenosyl-L-methionine + Protein N6,N6-dimethyl-L-lysine <=> S-Adenosyl-L-homocysteine + Protein N6,N6,N6-trimethyl-L-lysine (R04867, EC 2.1.1.354, 2.1.1.355, 2.1.1.356, 2.1.1.60). Catalysed by [histone H3]-lysine9 N-trimethyltransferase EHMT: 123196253, 123211198, 123211900, 123220962, 123222725; [histone H3]-lysine4/36 N-trimethyltransferase SMYD: 123229156; [histone H3]-lysine27 N-trimethyltransferase EZH2: 123223850; calmodulin-lysine N-methyltransferase: 123199055; [histone H3]-lysine4 N-trimethyltransferase ATXR3: 123196936, 123222621.
  Glutaminyl-tRNA <=> L-Glutamyl-tRNA(Gln). Glutaminyl-tRNA + L-Glutamate + Orthophosphate + ADP <=> L-Glutamyl-tRNA(Gln) + L-Glutamine + ATP + H2O (R03905, EC 6.3.5.7). Catalysed by aspartyl-tRNA(Asn)/glutamyl-tRNA(Gln) amidotransferase subunit A: 123221821; aspartyl-tRNA(Asn)/glutamyl-tRNA(Gln) amidotransferase subunit B: 123210034; aspartyl-tRNA(Asn)/glutamyl-tRNA(Gln) amidotransferase subunit C: 123200111.
  1,4-beta-D-Xylan <=> UDP-D-xylose. UDP-D-xylose + 1,4-beta-D-Xylan <=> UDP + 1,4-beta-D-Xylan (R03928, EC 2.4.2.24). Catalysed by 1,4-beta-D-xylan synthase: 123215769.
  3'-CMP <=> Cytidine. 3'-CMP + H2O <=> Cytidine + Orthophosphate (R02370, EC 3.1.3.6). Catalysed by 5'/3'-nucleotidase: 123194439, 123212080, 123219817, 123219957.
  3-Hydroxyisovaleryl-CoA <=> 3-Methylcrotonyl-CoA. 3-Hydroxyisovaleryl-CoA <=> 3-Methylcrotonyl-CoA + H2O (R04137, EC 4.2.1.17). Catalysed by enoyl-CoA hydratase: 123221752.
  Globoside <=> alpha-D-Galactosyl-(1->4)-beta-D-galactosyl-(1->4)-beta-D-glucosyl-(1<->1)-ceramide. alpha-D-Galactosyl-(1->4)-beta-D-galactosyl-(1->4)-beta-D-glucosyl-(1<->1)-ceramide + N-Acetyl-D-galactosamine <=> Globoside + H2O (R04184, EC 3.2.1.52). Catalysed by hexosaminidase: 123196933, 123218114, 123218216, 123218230, 123220851, 123227415, 123227874.
  alpha-D-Galactosyl-(1->4)-beta-D-galactosyl-(1->4)-beta-D-glucosyl-(1<->1)-ceramide <=> Lactosylceramide. alpha-D-Galactosyl-(1->4)-beta-D-galactosyl-(1->4)-beta-D-glucosyl-(1<->1)-ceramide + H2O <=> D-Galactose + Lactosylceramide (R03618, EC 3.2.1.22). Catalysed by alpha-galactosidase: 123193379, 123195825, 123214457, 123214779, 123217471, 123217472, 123217473, 123218157.
  (2S,3S)-3-Hydroxy-2-methylbutanoyl-CoA <=> 2-Methylbut-2-enoyl-CoA. (2S,3S)-3-Hydroxy-2-methylbutanoyl-CoA <=> 2-Methylbut-2-enoyl-CoA + H2O (R04204, EC 4.2.1.17). Catalysed by enoyl-CoA hydratase: 123221752.
  2-Methylbut-2-enoyl-CoA <=> (S)-2-Methylbutanoyl-CoA. (S)-2-Methylbutanoyl-CoA + Acceptor <=> 2-Methylbut-2-enoyl-CoA + Reduced acceptor (R03172, EC 1.3.8.7). Catalysed by acyl-CoA dehydrogenase: 123206794, 123221613.
  2-Aminoethylphosphonate <=> CMP-2-aminoethylphosphonate. CTP + 2-Aminoethylphosphonate <=> Diphosphate + CMP-2-aminoethylphosphonate (R04247, EC 2.7.7.14). Catalysed by ethanolamine-phosphate cytidylyltransferase: 123198032, 123205116, 123221948, 123225239.
  CMP-2-aminoethylphosphonate <=> Diacylglyceryl-2-aminoethylphosphonate. CMP-2-aminoethylphosphonate + 1,2-Diacyl-sn-glycerol <=> CMP + Diacylglyceryl-2-aminoethylphosphonate (R04920, EC 2.7.8.1). Catalysed by ethanolaminephosphotransferase: 123214113, 123216877.
  O-1-Alk-1-enyl-2-acyl-sn-glycero-3-phosphoethanolamine <=> 1-Alkenyl-2-acylglycerol. O-1-Alk-1-enyl-2-acyl-sn-glycero-3-phosphoethanolamine + H2O <=> 1-Alkenyl-2-acylglycerol + Ethanolamine phosphate (R07381, EC 3.1.4.3). Catalysed by phospholipase C: 123204604, 123208769, 123209281, 123217287, 123222826.
  O-1-Alk-1-enyl-2-acyl-sn-glycero-3-phosphoethanolamine <=> 1-Alkenyl-2-acylglycerol. O-1-Alk-1-enyl-2-acyl-sn-glycero-3-phosphoethanolamine + CMP <=> 1-Alkenyl-2-acylglycerol + CDP-ethanolamine (R07384, EC 2.7.8.1). Catalysed by ethanolaminephosphotransferase: 123214113, 123216877.
  O-1-Alk-1-enyl-2-acyl-sn-glycero-3-phosphoethanolamine <=> 2-Acyl-1-(1-alkenyl)-sn-glycero-3-phosphate. O-1-Alk-1-enyl-2-acyl-sn-glycero-3-phosphoethanolamine + H2O <=> 2-Acyl-1-(1-alkenyl)-sn-glycero-3-phosphate + Ethanolamine (R07385, EC 3.1.4.4). Catalysed by phospholipase D1/2: 123194471, 123194987, 123199363, 123206765, 123207406, 123209016, 123210457, 123211218, 123211862, 123212511, 123213376, 123215574, 123219248, 123221023, 123221221, 123223321, 123228963; phospholipase D3/4: 123193916.
  Phosphatidylinositol-3,4,5-trisphosphate <=> 1-Phosphatidyl-D-myo-inositol 4,5-bisphosphate. Phosphatidylinositol-3,4,5-trisphosphate + H2O <=> 1-Phosphatidyl-D-myo-inositol 4,5-bisphosphate + Orthophosphate (R04513, EC 3.1.3.67). Catalysed by phosphatidylinositol-3,4,5-trisphosphate 3-phosphatase and dual-specificity protein phosphatase PTEN: 123198156, 123199488, 123206654, 123214437, 123226904, 123227996.
  D-Galactosyl-N-acetyl-D-galactosaminyl-(N-acetylneuraminyl)-D-galactosyl-D-glucosylceramide <=> N-Acetyl-D-galactosaminyl-(N-acetylneuraminyl)-D-galactosyl-D-glucosylceramide. D-Galactosyl-N-acetyl-D-galactosaminyl-(N-acetylneuraminyl)-D-galactosyl-D-glucosylceramide + H2O <=> N-Acetyl-D-galactosaminyl-(N-acetylneuraminyl)-D-galactosyl-D-glucosylceramide + D-Galactose (R04633, EC 3.2.1.23). Catalysed by beta-galactosidase: 123205790, 123218125.
  N-Acetyl-D-galactosaminyl-(N-acetylneuraminyl)-D-galactosyl-D-glucosylceramide <=> GM3. N-Acetyl-D-galactosaminyl-(N-acetylneuraminyl)-D-galactosyl-D-glucosylceramide + H2O <=> GM3 + N-Acetyl-D-galactosamine (R04586, EC 3.2.1.52). Catalysed by hexosaminidase: 123196933, 123218114, 123218216, 123218230, 123220851, 123227415, 123227874.
  5-Hydroxyindoleacetaldehyde <=> 5-Hydroxyindoleacetate. 5-Hydroxyindoleacetaldehyde + NAD+ + H2O <=> 5-Hydroxyindoleacetate + H+ + NADH (R04903, EC 1.2.1.3). Catalysed by aldehyde dehydrogenase (NAD+): 123202741, 123206924, 123207162, 123207335, 123212096, 123212739, 123217511, 123224790, 123225366, 123227700, 123229225; aldehyde dehydrogenase family 7 member A1: 123211867, 123218758.
  5-Hydroxykynurenamine <=> 5-Hydroxykynurenine. 5-Hydroxykynurenamine + CO2 <=> 5-Hydroxykynurenine (R04909, EC 4.1.1.28). Catalysed by aromatic-L-amino-acid/L-tryptophan decarboxylase: 123196097, 123206290, 123206294, 123216013, 123218345, 123219511, 123219665, 123219667.
  L-Selenocysteine <=> L-Selenocystathionine. O-Phosphorylhomoserine + L-Selenocysteine <=> L-Selenocystathionine + Orthophosphate (R04944, EC 2.5.1.48). Catalysed by cystathionine gamma-synthase: 123197605.
  L-Selenocystathionine <=> Selenohomocysteine. L-Selenocystathionine + H2O <=> Selenohomocysteine + Ammonia + Pyruvate (R04941, EC 4.4.1.13). Catalysed by cysteine-S-conjugate beta-lyase: 123208269, 123220959.
  Selenohomocysteine <=> L-Selenomethionine. Selenohomocysteine + 5-Methyltetrahydropteroyltri-L-glutamate <=> L-Selenomethionine + Tetrahydropteroyltri-L-glutamate (R09365, EC 2.1.1.14). Catalysed by 5-methyltetrahydropteroyltriglutamate--homocysteine methyltransferase: 123208937, 123209441, 123221112, 123226485.
  L-Selenomethionine <=> Methaneselenol. L-Selenomethionine + H2O <=> Methaneselenol + Ammonia + 2-Oxobutanoate (R04770, EC 4.4.1.11). Catalysed by methionine-gamma-lyase: 123199747, 123204173, 123204579, 123212473.
  L-Selenomethionine <=> Se-Methylselenomethionine. S-Adenosyl-L-methionine + L-Selenomethionine <=> S-Adenosyl-L-homocysteine + Se-Methylselenomethionine (R04772, EC 2.1.1.12). Catalysed by methionine S-methyltransferase: 123213762.
  L-Selenomethionine <=> Selenomethionyl-tRNA(Met). ATP + L-Selenomethionine + tRNA(Met) <=> AMP + Diphosphate + Selenomethionyl-tRNA(Met) (R04773, EC 6.1.1.10). Catalysed by methionyl-tRNA synthetase: 123192866, 123217177, 123225766.
  L-Selenocysteine <=> L-Selenocystathionine. O-Succinyl-L-homoserine + L-Selenocysteine <=> L-Selenocystathionine + Succinate (R04946, EC 2.5.1.48). Catalysed by cystathionine gamma-synthase: 123197605.
  GA1 <=> GA2. GA1 + H2O <=> GA2 + D-Galactose (R05112, EC 3.2.1.23). Catalysed by beta-galactosidase: 123205790, 123218125.
  GA2 <=> Lactosylceramide. GA2 + H2O <=> Lactosylceramide + N-Acetyl-D-galactosamine (R03492, EC 3.2.1.52). Catalysed by hexosaminidase: 123196933, 123218114, 123218216, 123218230, 123220851, 123227415, 123227874.
  Guanosine 3'-phosphate <=> Guanosine. Guanosine 3'-phosphate + H2O <=> Guanosine + Orthophosphate (R02148, EC 3.1.3.6). Catalysed by 5'/3'-nucleotidase: 123194439, 123212080, 123219817, 123219957.
  trans-3-Chloroacrylic acid <=> trans-3-Chloroallyl aldehyde. trans-3-Chloroallyl aldehyde + H2O <=> trans-3-Chloroacrylic acid + 2 H+ (R05237, EC 1.2.1.3). Catalysed by aldehyde dehydrogenase (NAD+): 123202741, 123206924, 123207162, 123207335, 123212096, 123212739, 123217511, 123224790, 123225366, 123227700, 123229225.
  trans-3-Chloroallyl aldehyde <=> trans-3-Chloro-2-propene-1-ol. trans-3-Chloro-2-propene-1-ol + NAD+ <=> trans-3-Chloroallyl aldehyde + NADH + H+ (R05233, EC 1.1.1.1). Catalysed by alcohol dehydrogenase: 123196360, 123205725, 123221747; S-(hydroxymethyl)glutathione dehydrogenase / alcohol dehydrogenase: 123202779, 123205514, 123216690, 123222397, 123229060, 123230222, 123230223.
  cis-3-Chloroacrylic acid <=> cis-3-Chloroallyl aldehyde. cis-3-Chloroallyl aldehyde + H2O <=> cis-3-Chloroacrylic acid + 2 H+ (R05238, EC 1.2.1.3). Catalysed by aldehyde dehydrogenase (NAD+): 123202741, 123206924, 123207162, 123207335, 123212096, 123212739, 123217511, 123224790, 123225366, 123227700, 123229225.
  cis-3-Chloroallyl aldehyde <=> cis-3-Chloro-2-propene-1-ol. cis-3-Chloro-2-propene-1-ol + NAD+ <=> cis-3-Chloroallyl aldehyde + NADH + H+ (R05234, EC 1.1.1.1). Catalysed by alcohol dehydrogenase: 123196360, 123205725, 123221747; S-(hydroxymethyl)glutathione dehydrogenase / alcohol dehydrogenase: 123202779, 123205514, 123216690, 123222397, 123229060, 123230222, 123230223.
  Chloroacetic acid <=> Chloroacetaldehyde. Chloroacetaldehyde + NAD+ + H2O <=> Chloroacetic acid + NADH + H+ (R05286, EC 1.2.1.3). Catalysed by aldehyde dehydrogenase (NAD+): 123202741, 123206924, 123207162, 123207335, 123212096, 123212739, 123217511, 123224790, 123225366, 123227700, 123229225.
  cis-2-Chloro-4-carboxymethylenebut-2-en-1,4-olide <=> 2-Chloromaleylacetate. cis-2-Chloro-4-carboxymethylenebut-2-en-1,4-olide + H2O <=> 2-Chloromaleylacetate (R05511, EC 3.1.1.45). Catalysed by carboxymethylenebutenolidase: 123196960, 123202771, 123207816, 123208165.
  1-Phosphatidyl-1D-myo-inositol 3,5-bisphosphate <=> 1-Phosphatidyl-1D-myo-inositol 3-phosphate. ATP + 1-Phosphatidyl-1D-myo-inositol 3-phosphate <=> ADP + 1-Phosphatidyl-1D-myo-inositol 3,5-bisphosphate (R05802, EC 2.7.1.150). Catalysed by 1-phosphatidylinositol-3-phosphate 5-kinase: 123194070, 123203501, 123210910, 123213097, 123215890, 123218672, 123229187.
  (R)-Limonene <=> Geranyl diphosphate. Geranyl diphosphate <=> (R)-Limonene + Diphosphate (R06120, EC 4.2.3.20). Catalysed by (R)-limonene synthase: 123205304, 123218563, 123219687.
  L-Allothreonine <=> Glycine. L-Allothreonine <=> Glycine + Acetaldehyde (R06171, EC 4.1.2.48). Catalysed by threonine aldolase: 123196721, 123209317, 123220380.
  Kaempferol <=> Quercetin. Kaempferol + [Reduced NADPH---hemoprotein reductase] + Oxygen <=> Quercetin + [Oxidized NADPH---hemoprotein reductase] + H2O (R06538, EC 1.14.14.82). Catalysed by flavonoid 3'-monooxygenase: 123204634.
  (-)-Epicatechin <=> Cyanidin. (-)-Epicatechin + 2 NADP+ <=> Cyanidin + 2 NADPH + H+ (R06542, EC 1.3.1.77). Catalysed by anthocyanidin reductase: 123219441, 123219660.
  Cyanidin <=> Leucocyanidin. Cyanidin + Succinate + CO2 + 2 H2O <=> Leucocyanidin + 2-Oxoglutarate + Oxygen + H+ (R05036, EC 1.14.20.4). Catalysed by anthocyanidin synthase: 123204061, 123211400.
  Leucocyanidin <=> Taxifolin. Leucocyanidin + NADP+ <=> Taxifolin + NADPH + H+ (R03636, EC 1.1.1.219). Catalysed by bifunctional dihydroflavonol 4-reductase/flavanone 4-reductase: 123228680.
  Leucocyanidin <=> Taxifolin. Leucocyanidin + 2-Oxoglutarate + Oxygen <=> Taxifolin + Succinate + CO2 + H2O (R05723, EC 1.14.20.4). Catalysed by anthocyanidin synthase: 123204061, 123211400.
  1-(1-Alkenyl)-sn-glycero-3-phosphoethanolamine <=> O-1-Alk-1-enyl-2-acyl-sn-glycero-3-phosphoethanolamine. O-1-Alk-1-enyl-2-acyl-sn-glycero-3-phosphoethanolamine + H2O <=> 1-(1-Alkenyl)-sn-glycero-3-phosphoethanolamine + Carboxylate (R07379, EC 3.1.1.4). Catalysed by secretory phospholipase A2: 123229203; TAG lipase / steryl ester hydrolase / phospholipase A2 / LPA acyltransferase: 123197810.

The pathway described above: Metabolic pathways - Mangifera indica (mango)
KEGG pathway minc01100
